One subsystem of AGORA2 Streptococcus agalactiae FSL S3 062, a genome-scale metabolic model of Streptococcus agalactiae FSL S3 062, version 2.01: 16 reactions and 27 genes.

reaction | equation | compartment | EC | gene rule | PMID
ATP:erythritol 4-phosphotransferase | ATP + Erythritol ⇌ ADP + D-Erythritol 4-phosphate | cytosol | - | SAG0011_RS0107990 or glpK | -
Fructose-2, 6-Bisphosphate 2-Phosphatase | beta-D-fructofuranose 2,6-bisphosphate(4-) + H2O → D-Fructose 6-phosphate + phosphate | cytosol | 3.1.3.46 | SAG0011_RS0102830 | -
ADP:D-fructose-6-phosphate 1-phosphotransferase | ADP + D-Fructose 6-phosphate ⇌ AMP + D-Fructose 1,6-bisphosphate + H+ | cytosol | - | SAG0011_RS0108145 or WP_000065862.1 | -
ITP:D-fructose-6-phosphate 1-phosphotransferase | D-Fructose 6-phosphate + ITP(3-) ⇌ D-Fructose 1,6-bisphosphate + H+ + IDP(3-) | cytosol | - | SAG0011_RS0105545 | -
D-Fructose-6-phosphate D-erythrose-4-phosphate-lyase | D-Fructose 6-phosphate + phosphate → Acetyl phosphate + D-Erythrose 4-phosphate + H2O | cytosol | 4.1.2.22 | SAG0011_RS0106980 | -
Mannose-6-Phosphate Isomerase | D-Mannose 6-phosphate ⇌ D-Fructose 6-phosphate | cytosol | 5.3.1.8 | WP_001294258.1 or SAG0011_RS0107580 or SAG0011_RS0107755 | -
UTP:D-Fructose-6-Phosphate 1-Phosphotransferase | D-Fructose 6-phosphate + UTP → D-Fructose 1,6-bisphosphate + H+ + UDP | cytosol | - | SAG0011_RS0105545 | -
Fucokinase | ATP + L-fucose → ADP + L-Fucose 1-phosphate + H+ | cytosol | 2.7.1.52 | WP_000640762.1 or WP_017771100.1 or SAG0011_RS0105930 or SAG0011_RS0102760 | -
Rhamnulose-1-phosphate aldolase | L-Rhamnulose 1-phosphate ⇌ Dihydroxyacetone phosphate + (S)-lactaldehyde | cytosol | 4.1.2.19 | SAG0011_RS0106980 | -
D-Fructose 1-Phosphate D-Glyceraldehyde-3-Phosphate-Lyase | D-Fructose 1-phosphate ⇌ Dihydroxyacetone phosphate + D-Glyceraldehyde | cytosol | 4.1.2.13 | SAG0011_RS0110120 | -
Triokinase | ATP + D-Glyceraldehyde → ADP + Glyceraldehyde 3-phosphate + H+ | cytosol | 2.7.1.28 | SAG0011_RS0107305 or SAG0011_RS0101355 or SAG0011_RS0107090 or WP_000869900.1 or SAG0011_RS0104745 | -
salicylaldehyde:NAD+ oxidoreductase | H2O + NAD+ + Salicylaldehyde ⇌ 2 H+ + NADH + Salicylic acid, o-Hydroxybenzoic acid | cytosol | - | WP_000542446.1 or SAG0011_RS0107205 | -
xylose isomerase | D-glucose ⇌ D-Fructose | cytosol | 5.3.1.5 | SAG0011_RS0110305 or QOR44_RS02235 | -
Hexokinase (D-Fructose:ATP) | ATP + D-Fructose → ADP + D-Fructose 6-phosphate + H+ | cytosol | 2.7.1.1, 2.7.1.4 | SAG0011_RS0107575 or WP_000164276.1 | -
Ketohexokinase | ATP + D-Fructose → ADP + D-Fructose 1-phosphate + H+ | cytosol | 2.7.1.3 | SAG0011_RS0100575 | -
UTP:D-Tagatose 6-phosphate 1-phosphotransferase | D-Tagatose 6-phosphate + UTP ⇌ H+ + D-Tagatose 1,6-biphosphate + UDP | cytosol | - | SAG0011_RS0105545 | -

Subsystem: Fructose and mannose metabolism